One subsystem of Path2Models BMID000000142219, a genome-scale metabolic model of Bifidobacterium thermophilum RBL67: 10 reactions and 10 genes.
The model assigns no subsystems; reactions are grouped by the KEGG pathway of their KEGG reaction, so a group may be only a fragment of its pathway. Arrows are two-way because the pipeline did not curate directions.

reaction | equation | compartment | EC | gene rule | PMID
Propane-1,2-diol:NAD+ oxidoreductase | H(+) + NADH(2-) + (S)-lactaldehyde <-> propane-1,2-diol + NAD(+) | intracellular | 1.1.1.77 | D805_1345 | -
2-Hydroxybutyrate:NAD+ oxidoreductase | H(+) + NADH(2-) + 2-oxobutanoate <-> 2-hydroxybutyrate + NAD(+) | intracellular | 1.1.1.27 | D805_0597 | -
ATP:propanoate phosphotransferase | ATP + propionate <-> propanoyl phosphate + ADP | intracellular | 2.7.2.1, 2.7.2.15 | D805_0895 | -
propanoyl-CoA:phosphate propanoyltransferase | CoA + propanoyl phosphate <-> propionyl-CoA(4-) + phosphate | intracellular | 2.3.1.8, 2.3.1.n10 | D805_0896 | -
propanoyl-CoA:formate C-propanoyltransferase | formate + propionyl-CoA(4-) <-> CoA + 2-oxobutanoate | intracellular | 2.3.1.54 | D805_0768 | -
L-Alanine:3-oxopropanoate aminotransferase | 3-oxopropanoate + L-alanine zwitterion <-> beta-alanine zwitterion + pyruvate | intracellular | 2.6.1.18 | D805_0339 | -
beta-alanine:2-oxoglutarate aminotransferase | 3-oxopropanoate + L-glutamate <-> beta-alanine zwitterion + 2-oxoglutarate | intracellular | 2.6.1.19, 2.6.1.55 | D805_0339 | -
Acetyl-CoA:carbon-dioxide ligase (ADP-forming) | H(+) + malonyl-CoA(5-) + ADP + phosphate <-> acetyl-CoA(4-) + ATP + bicarbonate | intracellular | 6.4.1.2 | D805_1223 or D805_1520 | -
Succinate:CoA ligase (ADP-forming) | ADP + phosphate + succinyl-CoA(5-) <-> CoA + succinate(2-) + ATP | intracellular | 6.2.1.4, 6.2.1.5 | D805_1049 or D805_1050 | -
Succinate:CoA ligase (GDP-forming) | H(+) + CoA + succinate(2-) + GTP <-> GDP(2-) + phosphate + succinyl-CoA(5-) | intracellular | 6.2.1.4 | D805_1049 or D805_1050 | -

Genes: D805_1049, D805_1050, D805_1345, D805_0896, D805_0768, D805_0895, D805_0597, D805_0339, D805_1223, D805_1520

Subsystem: Propanoate metabolism